AGORA2 Escherichia coli KTE189, a genome-scale metabolic model of Escherichia coli KTE189: subsystems with one or two reactions

Toluene degradation
- (Hydroxymethylphenyl)succinyl-CoA + NAD+ ⇌ Benzoylsuccinyl-CoA + H+ + NADH in the cytosol. (3S)-3-Hydroxyacyl-CoA:NAD+ oxidoreductase, encoded by A13O_RS21275 or A13O_RS07290.
- 4-Methylmuconolactone ⇌ 3-Methylmuconolactone in the cytosol. 4-Carboxymethyl-4-methylbut-2-en-1,4-olide methylmutase, encoded by WP_001298348.1.

Carbon fixation pathways in prokaryotes
- 3-hydroxypropanoyl-CoA(4-) ⇌ H2O + acryloyl-CoA(4-) in the cytosol. 3-Hydroxypropionyl-CoA hydro-lyase, encoded by (A13O_RS21275 or WP_001468300.1_A or A13O_RS07290 or WP_001059068.1 or WP_001468300.1_B) or (A13O_RS10115 or WP_001069461.1).

Glycine, serine and threonine metabolism
- 2-Aminobut-2-enoate + H2O ⇌ 2-Oxobutanoate + Ammonium in the cytosol. 2-Aminobut-2-enoate aminohydrolase (spontaneous), encoded by A13O_RS09790.

Ether lipid metabolism
- Acyl coenzyme A + 1-Alkenylglycerophosphocholine ⇌ Choline plasmalogen + CoA + H+ in the cytosol. Acyl-CoA:1-O-alk-1-enyl-glycero-3-phosphocholine 2-O-acyltransferase, encoded by WP_001535672.1.

Atrazine degradation
- Biuret + H2O ⇌ Allophanate + Ammonium in the cytosol. biuret amidohydrolase, encoded by WP_000114984.1 or A13O_RS02605.
- Biuret + H2O + H+ ⇌ CO2 + Ammonium + Urea in the cytosol. Biuret amidohydrolase, encoded by A13O_RS02605 or WP_000114984.1.

Transport, extracellular
- Benzamide [extracellular space] ⇌ Benzamide [periplasm]. Benzamide diffusion extracellular to periplasm, no gene assigned.

C5-branched dibasic acid metabolism
- (3S)-Citryl-CoA ⇌ Acetyl-CoA + H+ + Oxaloacetate in the cytosol. (3S)-citryl-CoA oxaloacetate-lyase (acetyl-CoA-forming), encoded by A13O_RS13500 or WP_000478684.1.

Oxidative phosphorylation
- 2 Ferrocytochrome C + Hydrogen peroxide + 2 H+ → 2 Ferricytochrome c + 2 H2O in the cytosol. Cytochrome c peroxidase (EC 1.11.1.5), encoded by WP_000784837.1.
- H2O + Diphosphate → H+ + 2 phosphate in the cytosol. Inorganic Diphosphatase (EC 3.6.1.1), encoded by A13O_RS18940 or WP_000055070.1.

Biosynthesis of siderophore group nonribosomal peptides
- H2O + Isochorismate → 2,3-Dihydro-2,3-dihydroxybenzoate + Pyruvate in the cytosol. isochorismatase (EC 3.3.2.1), encoded by A13O_RS16505 or (WP_001467910.1 or A13O_RS21385).
- 2,3-Dihydro-2,3-dihydroxybenzoate + NAD+ ⇌ 2,3-Dihydroxybenzoate + H+ + NADH in the cytosol. 2,3-dihydro-2,3-dihydroxybenzoate dehydrogenase (EC 1.3.1.28), encoded by A13O_RS16500.

Nicotine degradation
- 2,3-Dimethylmalate ⇌ Propionate + Pyruvate in the cytosol. 2,3-Dimethylmalate pyruvate-lyase, encoded by WP_000639996.1.

Diterpenoid biosynthesis
- 2-Oxoglutarate + Gibberellin A9 + O2 ⇌ CO2 + Gibberellin A4 + Succinate in the cytosol. (Gibberellin-9),2-oxoglutarate:oxygen oxidoreductase (3beta-hydroxylating), encoded by WP_000004062.1.
- 2-Oxoglutarate + Gibberellin 20 + O2 → CO2 + Gibberellin 1 + Succinate in the cytosol. (Gibberellin-20),2-oxoglutarate:oxygen oxidoreductase (3beta-hydroxylating), encoded by WP_000004062.1.

Heparan sulfate degradation
- H2O + Lactulose → D-Fructose + D-Galactose in the cytosol. B-galactosidase (Lactulose), encoded by 1181735.3.517_12.peg.

tRNA Charging
- L-Glutamyl-tRNA(Glu) + H+ + NADPH → L-Glutamate 1-semialdehyde + NADP+ + tRNA (Glu) in the cytosol. glutamyl-tRNA reductase (EC 1.2.1.70), encoded by WP_000173201.1 or A13O_RS12685.
- ATP + L-glutamate + tRNA (Glu) → AMP + L-Glutamyl-tRNA(Glu) + Diphosphate in the cytosol. Glutamyl-tRNA synthetase (EC 6.1.1.17), encoded by A13O_RS07040.

Glycosphingolipid metabolism
- gibberellin A1(1-) + H2O → GA2 + D-Galactose in the cytosol. Beta-Galactosidase (EC 3.2.1.23), encoded by A13O_RS17790.

Arachidonic acid metabolism
- 5(S)-HPETE(1-) + 2 Reduced glutathione → 5(S)-HETE + Oxidized glutathione + H2O in the cytosol. Glutathione Peroxidase (EC 1.11.1.9), encoded by A13O_RS10760 or WP_001154199.1.

Bile acid synthesis
- 3a,7a-Dihydroxy-5b-24-oxocholestanoyl-CoA + CoA → chenodeoxycholoyl coenzyme a + Propanoyl-CoA in the cytosol. Propanoyl Coenzyme A C-Acyltransferase cytosolic, encoded by WP_001350624.1 or A13O_RS17800.
- NAD+ + 5beta-cholestane-3alpha,7alpha,26-triol ⇌ H+ + NADH + 3alpha,7alpha-dihydroxy-5beta-cholestan-26-al in the cytosol. Alcohol Dehydrogenase Bile Acid Biosynthesis, encoded by A13O_RS16135 or A13O_RS11695 or WP_001288714.1 or A13O_RS18740 or WP_000737365.1 or A13O_RS01040 or WP_001519241.1 or A13O_RS21115 or WP_000645188.1 or A13O_RS17850 or WP_001058802.1 or WP_000234743.1 or A13O_RS12535 or WP_001467879.1.

Histone phosphorylation
- Protein serine ⇌ [Protein]-D-serine in the cytosol. [Protein]-L-serine epimerase, encoded by A13O_RS20395 or WP_001468123.1.
- ATP + Protein histidine → ADP + H+ + Protein N-pros-phosphohistidine in the cytosol. ATP:protein-L-histidine N(pi)-phosphotransferase, encoded by A13O_RS03405 or A13O_RS07510 or WP_000095707.1.

Limonene and pinene degradation
- cis-2-Methyl-5-isopropylhexa-2,5-dienal + H2O + NAD+ ⇌ cis-2-Methyl-5-isopropylhexa-2,5-dienoic acid + 2 H+ + NADH in the cytosol. cis-2-Methyl-5-isopropylhexa-2,5-dienal dehydrogenase, encoded by A13O_RS01855 or WP_000799949.1 or WP_001289180.1.
- H2O + NAD+ + trans-2-Methyl-5-isopropylhexa-2,5-dienal ⇌ 2 H+ + NADH + trans-2-Methyl-5-isopropylhexa-2,5-dienoic acid in the cytosol. trans-2-Methyl-5-isopropylhexa-2,5-dienal dehydrogenase, encoded by WP_000799949.1 or WP_001289180.1 or A13O_RS01855.

Naphthalene degradation
- 2-Methylnaphthalene + Fumarate → Naphthyl-2-methyl-succinic acid in the cytosol. Spore photoproduct lyase (EC 4.1.99.-), encoded by WP_001076989.1.
- Naphthyl-2-methyl-succinic acid + Succinyl-CoA ⇌ Naphthyl-2-methyl-succinyl-CoA + Succinate in the cytosol. Acetyl-CoA:acetoacetyl-CoA transferase, alpha subunit (EC 2.8.3.8) (EC 2.8.3.-), encoded by (A13O_RS10840 or A13O_RS19935 or A13O_RS07860) and (A13O_RS07865 or A13O_RS10840 or A13O_RS19935).

D-Arginine and D-ornithine metabolism
- Ornithine ⇌ D-ornithinium(1+) in the cytosol. Ornithine racemase, encoded by A13O_RS21275 or A13O_RS07290.

Cyanoamino acid metabolism
- (Z)-Phenylacetaldehyde oxime ⇌ Benzyl cyanide + H2O in the cytosol. (Z)-phenylacetaldehyde-oxime hydro-lyase, encoded by A13O_RS19920 or A13O_RS12795 or WP_000197876.1.

CoA catabolism
- H2O + pantetheine → cysteaminium + (R)-Pantothenate in the cytosol. (R)-Pantetheine Amidohydrolase (EC 3.5.1.92), encoded by WP_000368502.1 or A13O_RS10610.
- N-[(R)-pantothenoyl]-L-cysteinate + ATP ⇌ N-((R)-4-Phosphopantothenoyl)-L-cysteine + ADP + H+ in the cytosol. ATP:Pantothenate 4-Phosphotransferase (EC 2.7.1.33), encoded by A13O_RS20355.

Lipoate metabolism
- ATP + Lipoate ⇌ lipoyl-AMP(1-) + Diphosphate in the cytosol. RE1944 (EC 2.3.1.65), encoded by A13O_RS22880 or A13O_RS22875.

Isoquinoline alkaloid biosynthesis
- 1,2-Dehydroreticulinium + NADPH ⇌ NADP+ + (R)-Reticuline in the cytosol. (R)-reticuline:NADP+ oxidoreductase, encoded by A13O_RS01450.
- S-Adenosyl-L-methionine + Phospholipid olefinic fatty acid ⇌ S-Adenosyl-L-homocysteine + H+ + Phospholipid methylene fatty acid in the cytosol. S-Adenosyl-L-methionine:unsaturated-phospholipid methyltransferase, encoded by A13O_RS21330.

Carbon fixation in photosynthetic organisms
- H2O + Sedoheptulose 1,7-bisphosphate → phosphate + Sedoheptulose 7-phosphate in the cytosol. Sedoheptulose 1,7-bisphosphate 1-phosphohydrolase, encoded by A13O_RS08845.

Selenoamino acid metabolism
- H2O + Se-Adenosylselenohomocysteine → Adenosine + Selenohomocysteine in the cytosol. Se-Adenosylselenohomocysteine Hydrolase (EC 3.3.1.1), encoded by A13O_RS21385 or WP_001467910.1.
- ATP + H2O + Selenide → AMP + phosphate + Selenophosphate in the cytosol. Selenophosphate Synthase (EC 2.7.9.3), encoded by A13O_RS10520 or (WP_000371928.1 or WP_001296117.1).